Lactobacillus acetotolerans strain UBA5490 (Tjmoutinho/Lactobacillus): Fatty acid elongation
Organism: Lactobacillus acetotolerans
6 reactions and 1 gene.
The model file names no subsystems; reactions are grouped by the subsystem or pathway that their identifiers have in BiGG, VMH, KEGG or MetaCyc, so a group may be only a fragment of its pathway.

1. Hexanoyl-CoA:acetyl-CoA C-acyltransferase (rxn03248_c), EC 2.3.1.16
   Acetyl-CoA + Hexanoyl-CoA <=> CoA + 3-Oxooctanoyl-CoA  (cytosol)
   Genes: 1600_._24_._peg_._105

2. Octanoyl-CoA:acetyl-CoA C-acyltransferase (rxn02680_c), EC 2.3.1.16
   Acetyl-CoA + Octanoyl-CoA <=> CoA + 3-Oxodecanoyl-CoA  (cytosol)
   Genes: 1600_._24_._peg_._105

3. myristoyl-CoA:acetylCoA C-myristoyltransferase (rxn02804_c), EC 2.3.1.155, 2.3.1.16
   Acetyl-CoA + Myristoyl-CoA <=> CoA + 3-Oxopalmitoyl-CoA  (cytosol)
   Genes: 1600_._24_._peg_._105

4. Decanoyl-CoA:acetyl-CoA C-acyltransferase (rxn03243_c), EC 2.3.1.16
   Acetyl-CoA + Decanoyl-CoA <=> CoA + 3-Oxododecanoyl-CoA  (cytosol)
   Genes: 1600_._24_._peg_._105

5. butanoyl-CoA:acetyl-CoA C-butanoyltransferase (rxn00874_c), EC 2.3.1.16, 2.3.1.9
   Acetyl-CoA + Butyryl-CoA <=> CoA + 3-Oxohexanoyl-CoA  (cytosol)
   Genes: 1600_._24_._peg_._105 or 1600_._24_._peg_._105

6. Lauroyl-CoA:acetyl-CoA C-acyltransferase (rxn06510_c), EC 2.3.1.16
   Acetyl-CoA + Lauroyl-CoA <=> CoA + 3-Oxotetradecanoyl-CoA  (cytosol)
   Genes: 1600_._24_._peg_._105